One subsystem of AGORA2 Staphylococcus aureus subsp aureus CIG1242, a genome-scale metabolic model of Staphylococcus aureus subsp aureus CIG1242, version 2.01: 4 reactions and 3 genes.

1. Aminobutyraldehyde Dehydrogenase, EC 1.2.1.-, 1.2.1.19, 1.2.1.3
   4-Aminobutanal + H2O + NAD+ => 4-Aminobutanoate + 2 H+ + NADH  (cytosol)
   Genes: DH55_RS15325 or DH55_RS14880

2. 4-Aminobutyraldehyde:nad[c]+ oxidoreductase, EC 1.2.1.3
   4-Aminobutanal + H2O + NADP+ <=> 4-Aminobutanoate + 2 H+ + NADPH  (cytosol)
   Genes: DH55_RS14880 or DH55_RS15325

3. Aspartate 1-Decarboxylase, EC 4.1.1.11, 4.1.1.15
   L-aspartate + H+ => beta-alanine + CO2  (cytosol)
   Genes: 931436.3.2768.peg

4. Beta-Aminopropion Aldehyde:NAD+ Oxidoreductase
   beta-Aminopropion aldehyde + H2O + NAD+ => beta-alanine + 2 H+ + NADH  (cytosol)
   Genes: DH55_RS15325 or DH55_RS14880

Genes: DH55_RS15325, DH55_RS14880, 931436.3.2768.peg

Subsystem: Beta-alanine metabolism